One subsystem of Model Exported from COBRA Toolbox (duartetorreserick/Genome-scale_metabolic_reconstruction), a genome-scale metabolic model of an organism or community that the file does not name: 3 reactions and 6 genes.
The model file names no subsystems; reactions are grouped by the subsystem or pathway that their identifiers have in BiGG, VMH, KEGG or MetaCyc, so a group may be only a fragment of its pathway.

1. L-Arginine carboxy-lyase, EC 4.1.1.19
   H+ + L-arginine → CO2 + agmatine  (cytosol)
   Genes: G_PHVUL.009G002500 [PHVUL.009G002500] or G_PHVUL.011G051400 [PHVUL.011G051400] or G_PHVUL.011G051300 [PHVUL.011G051300] or G_PHVUL.011G051100 [PHVUL.011G051100]

2. Agmatine iminohydrolase, EC 3.5.3.12
   H2O + agmatine → ammonium + N-carbamoylputrescine  (cytosol)
   Genes: G_PHVUL.003G180900 [PHVUL.003G180900]

3. N-Carbamoylputrescine amidohydrolase, EC 3.5.1.53
   2 H+ + H2O + N-carbamoylputrescine → CO2 + ammonium + putrescine  (cytosol)
   Genes: G_PHVUL.005G123100 [PHVUL.005G123100]

Genes: G_PHVUL.005G123100, G_PHVUL.009G002500, G_PHVUL.011G051400, G_PHVUL.011G051300, G_PHVUL.011G051100, G_PHVUL.003G180900

Subsystem: L-arginine degradation IV (arginine decarboxylase/agmatine deiminase pathway)